SRR9205536.asm1 (Gibbons-Lab/2021_microbiome_course_data): Transport, Outer Membrane
Organism: an organism or community that the file does not name
23 reactions and 7 genes.
The model file names no subsystems; reactions are grouped by the subsystem or pathway that their identifiers have in BiGG, VMH, KEGG or MetaCyc, so a group may be only a fragment of its pathway.

1. 1,4-alpha-D-glucan transport via diffusion (extracellular to periplasm) irreversible, EC 2.4.1.161
   1,4-alpha-D-glucan [extracellular space] => 1,4-alpha-D-glucan [periplasm]

2. Ampicilin transport  extracellular
   Ampicillin [extracellular space] <=> Ampicillin [periplasm]

3. L Carnosine transport via diffusion  extracellular to periplasm
   L-Carnosine [extracellular space] <=> L-Carnosine [periplasm]

4. Chloramphenicol transport via TolC system
   Chloramphenicol [periplasm] + H+ [periplasm] => Chloramphenicol [extracellular space] + H+ [cytosol]
   Genes: k141_50_28 or (k141_31_47 and k141_68_71) or (k141_31_45 and k141_53_133 and k141_68_71)

5. Deoxyadenosine transport via diffusion (extracellular to periplasm)
   Deoxyadenosine [extracellular space] <=> Deoxyadenosine [periplasm]

6. Deoxycytidine transport via diffusion (extracellular to periplasm)
   Deoxycytidine [extracellular space] <=> Deoxycytidine [periplasm]

7. Doxorubicin transport via TolC system
   Doxorubicin [periplasm] + H+ [periplasm] => Doxorubicin [extracellular space] + H+ [cytosol]
   Genes: k141_31_47 and k141_68_71

8. Deoxyuridine transport via diffusion (extracellular to periplasm)
   Deoxyuridine [extracellular space] <=> Deoxyuridine [periplasm]

9. Ferric-dicitrate transport via ton system (extracellular)
   Fe(III)dicitrate [extracellular space] + H+ [periplasm] => Fe(III)dicitrate [periplasm] + H+ [cytosol]
   Genes: k141_19_109

10. Fe-enterobactin transport via ton system (extracellular)
   Fe-enterobactin [extracellular space] + H+ [periplasm] => Fe-enterobactin [periplasm] + H+ [cytosol]
   Genes: k141_19_109

11. Fusidic acid transport via TolC system
   Fusidic acid [periplasm] + H+ [periplasm] => Fusidic acid [extracellular space] + H+ [cytosol]
   Genes: k141_31_47 and k141_68_71

12. Inosine transport via diffusion (extracellular to periplasm)
   Inosine [extracellular space] <=> Inosine [periplasm]

13. M xylene  outer membrane porin transport
   M-Xylene [extracellular space] <=> M-Xylene [periplasm]

14. Heme ton dependend transport system  extracellular to periplasm
   H+ [periplasm] + Protoheme [extracellular space] => H+ [cytosol] + Protoheme [periplasm]
   Genes: k141_68_400

15. Pentanoate transport via diffusion (extracellular to periplasm)
   Pentanoate [extracellular space] <=> Pentanoate [periplasm]

16. P xylene  outer membrane porin transport
   P-methyltoluene [extracellular space] <=> P-methyltoluene [periplasm]

17. R 3 Hydroxy acid transport diffusion C50  extracellular to periplasm
   3 Hydroxypentanoic acid [periplasm] <=> 3 Hydroxypentanoic acid [extracellular space]

18. Salmochelin S4 Fe III transport via ton system extracellular
   H+ [periplasm] + Salmochelin-S4-Fe-III [extracellular space] => H+ [cytosol] + Salmochelin-S4-Fe-III [periplasm]
   Genes: k141_68_400

19. Trinitrotoluene transport via diffusion  extracellular to periplasm  irreversible
   2 4 6 Trinitrotoluene [extracellular space] => 2 4 6 Trinitrotoluene [periplasm]

20. Toluene  outer membrane porin transport
   Toluene [extracellular space] <=> Toluene [periplasm]

21. Tetracycline transport via TolC system
   H+ [periplasm] + Tetracycline [periplasm] => H+ [cytosol] + Tetracycline [extracellular space]
   Genes: k141_50_28 or (k141_31_47 and k141_68_71) or (k141_31_45 and k141_53_133 and k141_68_71)

22. Novobiocin transport via diffusion (extracellular to periplasm)
   Novobiocin [extracellular space] <=> Novobiocin [periplasm]
   Genes: none (spontaneous)

23. Novobiocin transport via TolC system
   H+ [periplasm] + Novobiocin [periplasm] => H+ [cytosol] + Novobiocin [extracellular space]
   Genes: k141_31_47 and k141_68_71